One subsystem of SRR9275122.asm1 (Gibbons-Lab/2021_microbiome_course_data), a genome-scale metabolic model of an organism or community that the file does not name: 7 reactions and 5 genes.
The model file names no subsystems; reactions are grouped by the subsystem or pathway that their identifiers have in BiGG, VMH, KEGG or MetaCyc, so a group may be only a fragment of its pathway.

1. Fatty acid  CoA ligase  hexadecanoate, EC 6.2.1.3
   ATP + CoA + Hexadecanoate (n-C16:0) => AMP + Palmitoyl-CoA (n-C16:0CoA) + Diphosphate  (cytosol)
   Genes: k141_360_13 or k141_62_16 or k141_74_11 or k141_84_3 or k141_88_50
   Rhea 30751, 30752; KEGG R01280; MetaNetX MNXR99153

2. Fatty acid  CoA ligase  hexadecenoate
   ATP + CoA + Hexadecenoate (n-C16:1) => AMP + Hexadecenoyl-CoA (n-C16:1CoA) + Diphosphate  (cytosol)
   Genes: k141_360_13 or k141_62_16 or k141_74_11 or k141_84_3 or k141_88_50
   MetaNetX MNXR99156

3. Fatty acid  CoA ligase  octadecanoate, EC 6.2.1.3
   ATP + CoA + Octadecanoate (n-C18:0) => AMP + Diphosphate + Stearoyl-CoA (n-C18:0CoA)  (cytosol)
   Genes: k141_360_13 or k141_62_16 or k141_74_11 or k141_84_3 or k141_88_50
   Rhea 33615, 33616; MetaNetX MNXR99164

4. Fatty acid  CoA ligase  octadecenoate
   ATP + CoA + Octadecenoate (n-C18:1) => AMP + Octadecenoyl-CoA (n-C18:1CoA) + Diphosphate  (cytosol)
   Genes: k141_360_13 or k141_62_16 or k141_74_11 or k141_84_3 or k141_88_50
   MetaNetX MNXR99168

5. Fatty-acid--CoA ligase
   ATP + CoA + Vaccenic acid => AMP + Diphosphate + Vaccenyl coenzyme A  (cytosol)
   Genes: k141_62_16 or k141_74_11 or k141_88_50
   MetaNetX MNXR99170

6. Linoleic acid:CoA ligase (AMP-forming), EC 6.2.1.3
   ATP + CoA + Linoleic acid (all cis C18:2) n-6 => AMP + Linoleic coenzyme A + Diphosphate  (cytosol)
   Genes: k141_360_13 or k141_62_16 or k141_74_11 or k141_84_3 or k141_88_50
   Rhea 33651, 33652; MetaNetX MNXR99175

7. Fatty-acid--CoA ligase (octanoate), EC 6.2.1.3
   ATP + CoA + Octanoate (n-C8:0) => AMP + Octanoyl-CoA (n-C8:0CoA) + Diphosphate  (cytosol)
   Genes: k141_360_13 or k141_62_16 or k141_74_11 or k141_84_3 or k141_88_50
   Rhea 33631, 33632; MetaNetX MNXR99205

Subsystem: Fatty acid activation